Sulfur cycle - Papio anubis (olive baboon)
KEGG pathway panu01320
Organism: Papio anubis (olive baboon) (Eukaryotes > Animals > Mammals > Primates)
Derived from the reference map by orthology, which does not show that the pathway is active here.
Class: Pathway map

Sulfur is one of the six most common chemical elements CHNOPS that constitute living organisms. This map shows a biogeochemical cycle of sulfur compounds and how different microorganisms are responsible for chemical transformations under different environments including atmospheric, hydrospheric and lithospheric environments. Details of chemical reactions and responsible enzymes are shown in map00920 for Sulfur metabolism. Here chemical transformations are represented by KEGG modules, including sulfur reduction from elemental sulfur to hydrogen sulfide by sulfur-reducing bacteria and archaea, sulfide oxidation from hydrogen sulfide to elemental sulfur by sulfur-oxidizing phototrophs, sulfur oxidataion from thiosulfate to sulfate by sulfur-oxidizing chemotrophs, dissimilatory sulfate reduction by sulfate-reducing bacteria and archaea, and assimilatory sulfate reduction by both prokaryotes and eukaryotes excluding animals.

## Reactions
- Sulfate => Adenylyl sulfate. ATP + Sulfate <=> Diphosphate + Adenylyl sulfate (R00529, EC 2.7.7.4). Catalysed by 3'-phosphoadenosine 5'-phosphosulfate synthase: PAPSS1 (101015458), PAPSS2 (101017277).
- Adenylyl sulfate => 3'-Phosphoadenylyl sulfate. ATP + Adenylyl sulfate <=> ADP + 3'-Phosphoadenylyl sulfate (R00509, EC 2.7.1.25). Catalysed by 3'-phosphoadenosine 5'-phosphosulfate synthase: PAPSS1, PAPSS2.
